DV (univieCUBE/ScyNet): Exchange and demand reactions
Organism: an organism or community that the file does not name
20 reactions.

Boundary reactions, dv_Internal_Species, leaves the system: Adenosintriphosphate; Succinate.

Boundary reactions, dv_Internal_Species, enters the system: Nitrogen(NH4).

Boundary reactions, medium, closed by default: H2_external; formate_external.

Boundary reactions, medium, leaves the system: acetate_external; sulfate_external; hydrogensulfide_external; lactate_external; pyruvate_external; nethane_external; nethanol_external; total_biomass; Biomass.

Boundary reactions, medium, both ways: CO2_external; ethanol_external.

Boundary reactions, mb_Internal_Species, leaves the system: Adenosintriphosphate.

Boundary reactions, mb_Internal_Species, enters the system: Nitrogen(NH4).

Boundary reactions, mh_Internal_Species, leaves the system: Adenosintriphosphate.

Boundary reactions, mh_Internal_Species, enters the system: Nitrogen(NH4).